Pathway: Biosynthesis of secondary metabolites - Sphingomonas suaedae (part 2 of 3)
KEGG pathway ssua01110
Organism: Sphingomonas suaedae (Prokaryotes > Bacteria > Alphaproteobacteria > Sphingomonas)
Derived from the reference map by orthology, which does not show that the pathway is active here.

## Tryptophan biosynthesis, chorismate => tryptophan (module M00023, partly present)
(5) Indoleglycerol phosphate <=> L-Tryptophan. L-Serine + Indoleglycerol phosphate <=> L-Tryptophan + D-Glyceraldehyde 3-phosphate + H2O (R02722, EC 4.2.1.20). Catalysed by tryptophan synthase alpha chain: FPZ54_05205; tryptophan synthase beta chain: trpB (FPZ54_05195).

## Glyoxylate cycle (module M00012, partly present)
(1) Acetyl-CoA + Oxaloacetate <=> Citrate. Citrate + CoA <=> Acetyl-CoA + H2O + Oxaloacetate (R00351, EC 2.3.3.1). Catalysed by citrate synthase: gltA (FPZ54_08040).
(2) Citrate <=> cis-Aconitate. Citrate <=> cis-Aconitate + H2O (R01325, EC 4.2.1.3). Catalysed by aconitate hydratase A / 2-methylisocitrate dehydratase: acnA (FPZ54_08745).
(3) cis-Aconitate <=> Isocitrate. Isocitrate <=> cis-Aconitate + H2O (R01900, EC 4.2.1.3). Catalysed by aconitate hydratase A / 2-methylisocitrate dehydratase: acnA.
(4) Isocitrate <=> Glyoxylate. Isocitrate <=> Succinate + Glyoxylate (R00479, EC 4.1.3.1). Catalysed by isocitrate/methylisocitrate lyase: FPZ54_13025.
(5) Acetyl-CoA + Glyoxylate <=> (S)-Malate. (S)-Malate + CoA <=> Acetyl-CoA + H2O + Glyoxylate (R00472, EC 2.3.3.9). Catalysed by malate synthase: FPZ54_10635.
(6) (S)-Malate <=> Oxaloacetate. Reaction R00342. No gene is listed for this step.

## Ornithine-ammonia cycle (module M00978, partly present)
(1) Ammonia <=> L-Glutamine. ATP + L-Glutamate + Ammonia <=> ADP + Orthophosphate + L-Glutamine (R00253, EC 6.3.1.2). Catalysed by glutamine synthetase: glnA (FPZ54_07915).
(2) L-Glutamine <=> Carbamoyl phosphate. 2 ATP + L-Glutamine + HCO3- + H2O <=> 2 ADP + Orthophosphate + L-Glutamate + Carbamoyl phosphate (R00575, EC 6.3.5.5). Catalysed by carbamoyl-phosphate synthase large subunit: carB (FPZ54_02285); carbamoyl-phosphate synthase small subunit: carA (FPZ54_02275).
(3) Carbamoyl phosphate <=> L-Citrulline. Carbamoyl phosphate + L-Ornithine <=> Orthophosphate + L-Citrulline (R01398, EC 2.1.3.3). Catalysed by ornithine carbamoyltransferase: argF (FPZ54_10115).
(4) L-Citrulline <=> N-(L-Arginino)succinate. ATP + L-Citrulline + L-Aspartate <=> AMP + Diphosphate + N-(L-Arginino)succinate (R01954, EC 6.3.4.5). Catalysed by argininosuccinate synthase: FPZ54_18355.
(5) N-(L-Arginino)succinate <=> L-Arginine. N-(L-Arginino)succinate <=> Fumarate + L-Arginine (R01086, EC 4.3.2.1). Catalysed by argininosuccinate lyase: argH (FPZ54_13130).
(6) L-Arginine <=> CO2 + Ammonia. Reaction R13308. No gene is listed for this step.

## Phenylalanine biosynthesis, chorismate => phenylpyruvate => phenylalanine (module M00024, partly present)
(1) Chorismate <=> Prephenate (R01715, EC 5.4.99.5). Catalysed by chorismate mutase: FPZ54_14950.
(2) Prephenate <=> Phenylpyruvate. Prephenate <=> Phenylpyruvate + H2O + CO2 (R01373, EC 4.2.1.51). Catalysed by prephenate dehydratase: FPZ54_14210.
(3) Phenylpyruvate <=> L-Phenylalanine. L-Phenylalanine + 2-Oxoglutarate <=> Phenylpyruvate + L-Glutamate (R00694, EC 2.6.1.1, 2.6.1.9). Catalysed by aspartate aminotransferase: FPZ54_14335; histidinol-phosphate aminotransferase: FPZ54_15545.

## Pantothenate biosynthesis, valine/L-aspartate => pantothenate (module M00119, partly present)
(1) L-Valine <=> 3-Methyl-2-oxobutanoic acid. Reaction R01214 (FPZ54_06280), as in step 5 of module M00019.
(2) 3-Methyl-2-oxobutanoic acid <=> 2-Dehydropantoate. 5,10-Methylenetetrahydrofolate + 3-Methyl-2-oxobutanoic acid + H2O <=> Tetrahydrofolate + 2-Dehydropantoate (R01226, EC 2.1.2.11). Catalysed by 3-methyl-2-oxobutanoate hydroxymethyltransferase: panB (FPZ54_04230).
(3) 2-Dehydropantoate <=> (R)-Pantoate. Reaction R02472. No gene is listed for this step.
(4) New starting compound: L-Aspartate <=> beta-Alanine. Reaction R00489. No gene is listed for this step.
(5) (R)-Pantoate + beta-Alanine <=> Pantothenate. ATP + (R)-Pantoate + beta-Alanine <=> AMP + Diphosphate + Pantothenate (R02473, EC 6.3.2.1). Catalysed by pantoate--beta-alanine ligase: FPZ54_17195.

## C10-C20 isoprenoid biosynthesis, bacteria (module M00364, partly present)
(1) Dimethylallyl diphosphate + Isopentenyl diphosphate <=> Geranyl diphosphate. Dimethylallyl diphosphate + Isopentenyl diphosphate <=> Diphosphate + Geranyl diphosphate (R01658, EC 2.5.1.1). Catalysed by farnesyl diphosphate synthase: FPZ54_08455.
(2) Geranyl diphosphate + Isopentenyl diphosphate <=> trans,trans-Farnesyl diphosphate. Geranyl diphosphate + Isopentenyl diphosphate <=> Diphosphate + trans,trans-Farnesyl diphosphate (R02003, EC 2.5.1.10). Catalysed by farnesyl diphosphate synthase: FPZ54_08455.
(3) trans,trans-Farnesyl diphosphate + Isopentenyl diphosphate <=> Geranylgeranyl diphosphate. Reaction R02061. No gene is listed for this step.

## Lutein biosynthesis, plants, lycopene => lutein (module M01040, partly present)
(1) Lycopene <=> delta-Carotene. Reaction R06963. No gene is listed for this step.
(2) delta-Carotene <=> alpha-Carotene (R06962, EC 5.5.1.19). Catalysed by lycopene beta-cyclase: crtY.
(3) alpha-Carotene <=> Zeinoxanthin. alpha-Carotene + 2 Reduced ferredoxin + H+ + Oxygen <=> Zeinoxanthin + 2 Oxidized ferredoxin + H2O (R07530, EC 1.14.15.24). Catalysed by beta-carotene 3-hydroxylase: FPZ54_15430.
(4) Zeinoxanthin <=> Lutein. Reaction R07531. No gene is listed for this step.

## Further reactions
Delta7-Avenasterol <=> 5-Dehydroavenasterol. Delta7-Avenasterol + 2 Ferrocytochrome b5 + Oxygen + 2 H+ <=> 5-Dehydroavenasterol + 2 Ferricytochrome b5 + 2 H2O (R07486, EC 1.14.19.20). Catalysed by Delta7-sterol 5-desaturase: FPZ54_16445.
Episterol <=> 5-Dehydroepisterol. Episterol + 2 Ferrocytochrome b5 + Oxygen + 2 H+ <=> 5-Dehydroepisterol + 2 Ferricytochrome b5 + 2 H2O (R07491, EC 1.14.19.20). Catalysed by Delta7-sterol 5-desaturase: FPZ54_16445.
3-Oxo-OPC8-CoA <=> OPC6-CoA. OPC6-CoA + Acetyl-CoA <=> CoA + 3-Oxo-OPC8-CoA (R07891, EC 2.3.1.16). Catalysed by acetyl-CoA acyltransferase: FPZ54_14760, FPZ54_18705.
3-Oxo-OPC6-CoA <=> OPC4-CoA. OPC4-CoA + Acetyl-CoA <=> CoA + 3-Oxo-OPC6-CoA (R07895, EC 2.3.1.16). Catalysed by acetyl-CoA acyltransferase: FPZ54_14760, FPZ54_18705.
3-Oxo-OPC4-CoA <=> (+)-7-Isojasmonic acid CoA. (+)-7-Isojasmonic acid CoA + Acetyl-CoA <=> CoA + 3-Oxo-OPC4-CoA (R07899, EC 2.3.1.16). Catalysed by acetyl-CoA acyltransferase: FPZ54_14760, FPZ54_18705.
Acetyl-CoA <=> Acetoacetyl-CoA. 2 Acetyl-CoA <=> CoA + Acetoacetyl-CoA (R00238, EC 2.3.1.16, 2.3.1.9). Catalysed by acetyl-CoA C-acetyltransferase: FPZ54_08280, FPZ54_10825, FPZ54_11465; acetyl-CoA acyltransferase: FPZ54_14760, FPZ54_18705.
2-Phosphoglycolate <=> Glycolate. 2-Phosphoglycolate + H2O <=> Glycolate + Orthophosphate (R01334, EC 3.1.3.18). Catalysed by phosphoglycolate phosphatase: FPZ54_00725, FPZ54_08490, FPZ54_08595.
Hydrogen peroxide <=> Oxygen. 2 Hydrogen peroxide <=> Oxygen + 2 H2O (R00009, EC 1.11.1.6). Catalysed by catalase: FPZ54_05265.
Glycine <=> L-Serine. 5,10-Methylenetetrahydrofolate + Glycine + H2O <=> Tetrahydrofolate + L-Serine (R00945, EC 2.1.2.1). Catalysed by glycine hydroxymethyltransferase: FPZ54_15340.
Hydroxypyruvate <=> D-Glycerate. D-Glycerate + NAD+ <=> Hydroxypyruvate + NADH + H+ (R01388, EC 1.1.1.26). Catalysed by glyoxylate reductase: FPZ54_11450.
D-Glycerate <=> 3-Phospho-D-glycerate. ATP + D-Glycerate <=> ADP + 3-Phospho-D-glycerate (R01514, EC 2.7.1.31). Catalysed by D-glycerate 3-kinase: FPZ54_00400.
Glycine <=> Ammonia. Glycine + Tetrahydrofolate + NAD+ <=> 5,10-Methylenetetrahydrofolate + Ammonia + CO2 + NADH + H+ (R01221, EC 1.4.1.27). Catalysed by glycine cleavage system P protein (glycine dehydrogenase) subunit 1: FPZ54_09835; glycine cleavage system P protein (glycine dehydrogenase) subunit 2: FPZ54_09830; dihydrolipoyl dehydrogenase: lpdA (FPZ54_01070), lpdA (FPZ54_09705); glycine cleavage system T protein (aminomethyltransferase): gcvT (FPZ54_09845); glycine cleavage system H protein: gcvH (FPZ54_09840).
Demethylmenaquinol <=> Menaquinol. Demethylmenaquinol + S-Adenosyl-L-methionine <=> Menaquinol + S-Adenosyl-L-homocysteine (R09736, EC 2.1.1.163). Catalysed by demethylmenaquinone methyltransferase / 2-methoxy-6-polyprenyl-1,4-benzoquinol methylase: FPZ54_19675.
D-Fructose 6-phosphate <=> D-Mannose 6-phosphate. D-Mannose 6-phosphate <=> D-Fructose 6-phosphate (R00772, EC 5.3.1.8). Catalysed by mannose-6-phosphate isomerase: FPZ54_08535; mannose-1-phosphate guanylyltransferase / mannose-6-phosphate isomerase: FPZ54_18645.
D-Mannose 6-phosphate <=> D-Mannose 1-phosphate (R01818, EC 5.4.2.8). Catalysed by phosphomannomutase: FPZ54_17210.
D-Mannose 1-phosphate <=> GDP-mannose. GTP + D-Mannose 1-phosphate <=> Diphosphate + GDP-mannose (R00885, EC 2.7.7.13). Catalysed by mannose-1-phosphate guanylyltransferase / mannose-6-phosphate isomerase: FPZ54_18645.
L-Galactose <=> L-Galactono-1,4-lactone. L-Galactose + NAD+ <=> L-Galactono-1,4-lactone + NADH + H+ (R07675, EC 1.1.1.122). Catalysed by D-threo-aldose 1-dehydrogenase: FPZ54_00430.
Glycine <=> 5-Aminolevulinate. Succinyl-CoA + Glycine <=> 5-Aminolevulinate + CoA + CO2 (R00830, EC 2.3.1.37). Catalysed by 5-aminolevulinate synthase: hemA (FPZ54_17160).
Uroporphyrinogen III <=> Precorrin 2. 2 S-Adenosyl-L-methionine + Uroporphyrinogen III <=> 2 S-Adenosyl-L-homocysteine + Precorrin 2 (R03194, EC 2.1.1.107). Catalysed by uroporphyrin-III C-methyltransferase: cobA (FPZ54_11520), cobA (FPZ54_16300).
Anthraniloyl-CoA <=> 2-Methylquinolin-4-ol. Anthraniloyl-CoA + 2 Malonyl-CoA <=> 2-Methylquinolin-4-ol + 3 CO2 + 3 CoA (R12049, EC 2.3.1.-). Catalysed by acyl carrier protein: FPZ54_04025, FPZ54_07330.
Indoleglycerol phosphate <=> Indole. Indoleglycerol phosphate <=> Indole + D-Glyceraldehyde 3-phosphate (R02340, EC 4.2.1.20). Catalysed by tryptophan synthase alpha chain: FPZ54_05205; tryptophan synthase beta chain: trpB.
L-Methionine <=> S-Adenosyl-L-methionine. Orthophosphate + Diphosphate + S-Adenosyl-L-methionine <=> ATP + L-Methionine + H2O (R00177, EC 2.5.1.6). Catalysed by S-adenosylmethionine synthetase: FPZ54_12185.
L-Tryptophan <=> 7-Chloro-L-tryptophan. L-Tryptophan + FADH2 + Cl- + Oxygen + H+ <=> 7-Chloro-L-tryptophan + FAD + 2 H2O (R09570, EC 1.14.19.9). Catalysed by tryptophan 7-halogenase: FPZ54_00195, FPZ54_02585, FPZ54_02590, FPZ54_11705, FPZ54_11720, FPZ54_11795, FPZ54_11985, FPZ54_15595, FPZ54_17065, FPZ54_17070, FPZ54_17075, FPZ54_18510, FPZ54_18525.
Canthaxanthin <=> Phoenicoxanthin. Canthaxanthin + 2 Reduced ferredoxin + H+ + Oxygen <=> Phoenicoxanthin + 2 Oxidized ferredoxin + H2O (R07568, EC 1.14.15.24). Catalysed by beta-carotene 3-hydroxylase: FPZ54_15430.
Phoenicoxanthin <=> Astaxanthin. Phoenicoxanthin + 2 Reduced ferredoxin + H+ + Oxygen <=> Astaxanthin + 2 Oxidized ferredoxin + H2O (R07572, EC 1.14.15.24). Catalysed by beta-carotene 3-hydroxylase: FPZ54_15430.
L-Arogenate <=> L-Phenylalanine. L-Arogenate <=> L-Phenylalanine + H2O + CO2 (R00691, EC 4.2.1.51). Catalysed by prephenate dehydratase: FPZ54_14210.
L-Glutamate + L-Cysteine => gamma-L-Glutamyl-L-cysteine. ATP + L-Glutamate + L-Cysteine <=> ADP + Orthophosphate + gamma-L-Glutamyl-L-cysteine (R00894, EC 6.3.2.2). Catalysed by glutamate---cysteine ligase: FPZ54_07210.
L-Histidine => Hercynine. L-Histidine + 3 S-Adenosyl-L-methionine + H+ <=> Hercynine + 3 S-Adenosyl-L-homocysteine (R01169, EC 2.1.1.44). Catalysed by L-histidine Nalpha-methyltransferase: egtD (FPZ54_16420).
trans,trans-Farnesyl diphosphate <=> di-trans,poly-cis-Undecaprenyl diphosphate. trans,trans-Farnesyl diphosphate + 8 Isopentenyl diphosphate <=> di-trans,poly-cis-Undecaprenyl diphosphate + 8 Diphosphate (R06447, EC 2.5.1.31). Catalysed by undecaprenyl diphosphate synthase: FPZ54_04940.
trans,trans-Farnesyl diphosphate <=> all-trans-Octaprenyl diphosphate. trans,trans-Farnesyl diphosphate + 5 Isopentenyl diphosphate <=> all-trans-Octaprenyl diphosphate + 5 Diphosphate (R09248, EC 2.5.1.90). Catalysed by octaprenyl-diphosphate synthase: FPZ54_14945.
Acyl-carrier protein + Malonyl-CoA <=> Malonyl-[acyl-carrier protein]. Malonyl-CoA + Acyl-carrier protein <=> CoA + Malonyl-[acyl-carrier protein] (R01626, EC 2.3.1.39). Catalysed by [acyl-carrier-protein] S-malonyltransferase: fabD (FPZ54_04010).
Acetyl-CoA <=> Malonyl-CoA. ATP + Acetyl-CoA + HCO3- <=> ADP + Orthophosphate + Malonyl-CoA (R00742, EC 6.4.1.2). Catalysed by acetyl-CoA carboxylase, biotin carboxylase subunit: accC (FPZ54_04305); acetyl-CoA carboxylase carboxyl transferase subunit alpha: FPZ54_00030; acetyl-CoA carboxylase carboxyl transferase subunit beta: FPZ54_05210; acetyl-CoA carboxylase biotin carboxyl carrier protein: accB (FPZ54_04310).
Acetaldehyde <=> Acetate. Acetaldehyde + NAD+ + H2O <=> Acetate + NADH + H+ (R00710, EC 1.2.1.3). Catalysed by aldehyde dehydrogenase (NAD+): FPZ54_07970, FPZ54_18035.
Acetate <=> Acetyl-CoA. ATP + Acetate + CoA <=> AMP + Diphosphate + Acetyl-CoA (R00235, EC 6.2.1.1). Catalysed by acetyl-CoA synthetase: acs (FPZ54_05710).
Propanoyl-CoA + Acetyl-CoA <=> 2-Methylacetoacetyl-CoA. Propanoyl-CoA + Acetyl-CoA <=> CoA + 2-Methylacetoacetyl-CoA (R00927, EC 2.3.1.16). Catalysed by acetyl-CoA acyltransferase: FPZ54_14760, FPZ54_18705.
cis-beta-D-Glucosyl-2-hydroxycinnamate <=> cis-2-Hydroxycinnamate. cis-beta-D-Glucosyl-2-hydroxycinnamate + H2O <=> cis-2-Hydroxycinnamate + D-Glucose (R04998, EC 3.2.1.21). Catalysed by beta-glucosidase: FPZ54_00200, FPZ54_09200, FPZ54_11710, FPZ54_11770, FPZ54_11775, FPZ54_15495, FPZ54_18500.
Acetaldehyde <=> Acetate. Acetaldehyde + NADP+ + H2O <=> Acetate + NADPH + H+ (R00711, EC 1.2.1.-). Catalysed by aldehyde dehydrogenase: FPZ54_09070.
Malonyl-CoA <=> Dodecanoyl-[acyl-carrier protein]. Malonyl-CoA + Acetyl-CoA <=> Dodecanoyl-[acyl-carrier protein] (R11671). Catalysed by 3-oxoacyl-[acyl-carrier protein] reductase: FPZ54_03260, fabG (FPZ54_04015), FPZ54_09585, FPZ54_09640, FPZ54_10815; enoyl-[acyl-carrier protein] reductase I: fabI (FPZ54_17280); [acyl-carrier-protein] S-malonyltransferase: fabD.
L-Aspartate <=> Oxaloacetate. L-Aspartate + 2-Oxoglutarate <=> Oxaloacetate + L-Glutamate (R00355, EC 2.6.1.1). Catalysed by aspartate aminotransferase: FPZ54_14335.
Oxaloacetate <=> Phosphoenolpyruvate. ATP + Oxaloacetate <=> ADP + Phosphoenolpyruvate + CO2 (R00341, EC 4.1.1.49). Catalysed by phosphoenolpyruvate carboxykinase (ATP): FPZ54_18910.
Pyruvate <=> Phosphoenolpyruvate. ATP + Pyruvate <=> ADP + Phosphoenolpyruvate (R00200, EC 2.7.1.40). Catalysed by pyruvate kinase: pyk (FPZ54_19620).
Pyruvate <=> Acetyl-CoA. Pyruvate + CoA + NAD+ <=> Acetyl-CoA + CO2 + NADH + H+ (R00209, EC 1.2.1.104). Catalysed by pyruvate dehydrogenase E1 component subunit alpha: pdhA (FPZ54_02335); pyruvate dehydrogenase E1 component subunit beta: FPZ54_02340; dihydrolipoyl dehydrogenase: lpdA; pyruvate dehydrogenase E2 component (dihydrolipoyllysine-residue acetyltransferase): FPZ54_01050.
Pyruvate <=> Acetyl-CoA. 2 Reduced ferredoxin + Acetyl-CoA + CO2 + 2 H+ <=> 2 Oxidized ferredoxin + Pyruvate + CoA (R01196, EC 1.2.7.11). Catalysed by 2-oxoglutarate/2-oxoacid ferredoxin oxidoreductase subunit alpha: FPZ54_04130; 2-oxoglutarate/2-oxoacid ferredoxin oxidoreductase subunit beta: FPZ54_04135.
Feruloyl-CoA <=> 4-Hydroxy-3-methoxyphenyl-beta-hydroxypropanoyl-CoA. Feruloyl-CoA + H2O <=> 4-Hydroxy-3-methoxyphenyl-beta-hydroxypropanoyl-CoA (R05772, EC 4.1.2.61). Catalysed by feruloyl-CoA hydratase/lyase: FPZ54_06255, FPZ54_18010.
4-Hydroxy-3-methoxyphenyl-beta-hydroxypropanoyl-CoA <=> 4-Hydroxy-3-methoxy-benzaldehyde. 4-Hydroxy-3-methoxyphenyl-beta-hydroxypropanoyl-CoA <=> 4-Hydroxy-3-methoxy-benzaldehyde + Acetyl-CoA (R05773, EC 4.1.2.61). Catalysed by feruloyl-CoA hydratase/lyase: FPZ54_06255, FPZ54_18010.
Sinapyl alcohol <=> Syringyl lignin (R03919, EC 1.11.1.21). Catalysed by catalase-peroxidase: katG (FPZ54_00535).
L-Tyrosine <=> 3-(4-Hydroxyphenyl)pyruvate. L-Tyrosine + 2-Oxoglutarate <=> 3-(4-Hydroxyphenyl)pyruvate + L-Glutamate (R00734, EC 2.6.1.1, 2.6.1.9). Catalysed by aspartate aminotransferase: FPZ54_14335; histidinol-phosphate aminotransferase: FPZ54_15545.
Coniferyl alcohol <=> Guaiacyl lignin (R02596, EC 1.11.1.21). Catalysed by catalase-peroxidase: katG.
4-Coumaryl alcohol <=> p-Hydroxyphenyl lignin (R04007, EC 1.11.1.21). Catalysed by catalase-peroxidase: katG.
all-trans-Neurosporene <=> beta-Zeacarotene (R04801, EC 5.5.1.19). Catalysed by lycopene beta-cyclase: crtY.
Dimethylallyl diphosphate <=> tRNA containing 6-isopentenyladenosine. Dimethylallyl diphosphate + tRNA adenine <=> Diphosphate + tRNA containing 6-isopentenyladenosine (R01122, EC 2.5.1.75). Catalysed by tRNA dimethylallyltransferase: miaA (FPZ54_02205).
Dimethylallyl diphosphate <=> 1-Hydroxy-2-methyl-2-butenyl 4-diphosphate. Dimethylallyl diphosphate + 2 Oxidized ferredoxin + H2O <=> 1-Hydroxy-2-methyl-2-butenyl 4-diphosphate + 2 Reduced ferredoxin + 2 H+ (R08210, EC 1.17.7.4). Catalysed by 4-hydroxy-3-methylbut-2-en-1-yl diphosphate reductase: ispH.
Menaquinone <=> Menaquinol. Menaquinone + H+ + NADH <=> Menaquinol + NAD+ (R02964, EC 1.6.5.2). Catalysed by NAD(P)H dehydrogenase (quinone): FPZ54_04455, FPZ54_16340; NAD(P)H dehydrogenase (quinone): wrbA (FPZ54_01005).
Phylloquinol <=> Phylloquinone. Phylloquinone + NADH + H+ <=> Phylloquinol + NAD+ (R03816, EC 1.6.5.2). Catalysed by NAD(P)H dehydrogenase (quinone): FPZ54_04455, FPZ54_16340; NAD(P)H dehydrogenase (quinone): wrbA.
L-Valine <=> 3-Methyl-2-oxobutanoic acid. L-Valine + H2O + NAD+ <=> 3-Methyl-2-oxobutanoic acid + Ammonia + NADH + H+ (R01434, EC 1.4.1.9). Catalysed by leucine dehydrogenase: FPZ54_04555, FPZ54_19235.
L-Isoleucine <=> (S)-3-Methyl-2-oxopentanoic acid. L-Isoleucine + NAD+ + H2O <=> (S)-3-Methyl-2-oxopentanoic acid + Ammonia + NADH + H+ (R02196, EC 1.4.1.9). Catalysed by leucine dehydrogenase: FPZ54_04555, FPZ54_19235.
2-Oxoglutarate <=> Succinyl-CoA. 2 Reduced ferredoxin + Succinyl-CoA + CO2 + 2 H+ <=> 2 Oxidized ferredoxin + 2-Oxoglutarate + CoA (R01197, EC 1.2.7.11, 1.2.7.3). Catalysed by 2-oxoglutarate/2-oxoacid ferredoxin oxidoreductase subunit alpha: FPZ54_04130; 2-oxoglutarate/2-oxoacid ferredoxin oxidoreductase subunit beta: FPZ54_04135.
2-Oxoglutarate <=> Succinyl-CoA. 2-Oxoglutarate + CoA + NAD+ <=> Succinyl-CoA + CO2 + NADH + H+ (R08549, EC 1.2.1.105). Catalysed by 2-oxoglutarate dehydrogenase E1 component: FPZ54_09690; dihydrolipoyl dehydrogenase: lpdA; 2-oxoglutarate dehydrogenase E2 component (dihydrolipoamide succinyltransferase): odhB (FPZ54_09695).
L-Glutamate <=> 2-Oxoglutarate. 2 L-Glutamate + NADP+ <=> L-Glutamine + 2-Oxoglutarate + NADPH + H+ (R00114, EC 1.4.1.13). Catalysed by glutamate synthase (NADPH) large chain: gltB (FPZ54_12355).
L-Glutamate <=> L-Glutamyl 5-phosphate. ATP + L-Glutamate <=> ADP + L-Glutamyl 5-phosphate (R00239, EC 2.7.2.11). Catalysed by glutamate 5-kinase: FPZ54_19115.
L-Glutamate <=> N-Acetyl-L-glutamate. Acetyl-CoA + L-Glutamate <=> CoA + N-Acetyl-L-glutamate (R00259, EC 2.3.1.1). Catalysed by glutamate N-acetyltransferase / amino-acid N-acetyltransferase: argJ (FPZ54_06010).
N-Acetyl-L-glutamate <=> N-Acetyl-L-glutamate 5-phosphate. ATP + N-Acetyl-L-glutamate <=> ADP + N-Acetyl-L-glutamate 5-phosphate (R02649, EC 2.7.2.8). Catalysed by acetylglutamate kinase: argB (FPZ54_17605).
L-Glutamate + L-Aspartate 4-semialdehyde <=> 2-Oxoglutarate + L-2,4-Diaminobutanoate (R06977, EC 2.6.1.76). Catalysed by diaminobutyrate-2-oxoglutarate transaminase: ectB (FPZ54_02075).
Uroporphyrinogen I <=> Coproporphyrinogen I. Uroporphyrinogen I <=> Coproporphyrinogen I + 4 CO2 (R04972, EC 4.1.1.37). Catalysed by uroporphyrinogen decarboxylase: FPZ54_14565.
Heme <=> Heme O. Heme + H2O + trans,trans-Farnesyl diphosphate <=> Heme O + Diphosphate (R07411, EC 2.5.1.141). Catalysed by heme o synthase: FPZ54_15245.
3-Phospho-D-glycerate <=> 3-Phospho-D-glyceroyl phosphate. ATP + 3-Phospho-D-glycerate <=> ADP + 3-Phospho-D-glyceroyl phosphate (R01512, EC 2.7.2.3). Catalysed by phosphoglycerate kinase: FPZ54_19405.
3-Phospho-D-glycerate <=> 3-Phosphonooxypyruvate. 3-Phospho-D-glycerate + NAD+ <=> 3-Phosphonooxypyruvate + NADH + H+ (R01513, EC 1.1.1.95). Catalysed by D-3-phosphoglycerate dehydrogenase / 2-oxoglutarate reductase: FPZ54_14235, FPZ54_15920.
L-Serine <=> Pyruvate. L-Serine <=> Pyruvate + Ammonia (R00220, EC 4.3.1.17, 4.3.1.19). Catalysed by L-serine dehydratase: FPZ54_05100; threonine dehydratase: FPZ54_00965, FPZ54_01270.
O-Phospho-L-serine <=> 3-Phosphonooxypyruvate. O-Phospho-L-serine + 2-Oxoglutarate <=> 3-Phosphonooxypyruvate + L-Glutamate (R04173, EC 2.6.1.52). Catalysed by phosphoserine aminotransferase: FPZ54_14230.
L-Cystathionine <=> L-Homocysteine. L-Cystathionine + H2O <=> L-Homocysteine + Ammonia + Pyruvate (R01286, EC 4.4.1.13). Catalysed by cysteine-S-conjugate beta-lyase: metC (FPZ54_18385).
L-Homocysteine <=> L-Methionine. 5-Methyltetrahydrofolate + L-Homocysteine <=> Tetrahydrofolate + L-Methionine (R00946, EC 2.1.1.13). Catalysed by 5-methyltetrahydrofolate--homocysteine methyltransferase: metH (FPZ54_08360), FPZ54_08365.
2-(2'-Methylthio)ethylmalic acid <=> 3-(2'-Methylthio)ethylmalic acid (R08620, EC 4.2.1.170). Catalysed by 3-isopropylmalate/(R)-2-methylmalate dehydratase large subunit: leuC.
2-Oxo-5-methylthiopentanoic acid <=> Homomethionine. 2-Oxo-5-methylthiopentanoic acid + L-Amino acid <=> Homomethionine + 2-Oxo acid (R08622, EC 2.6.1.-). Catalysed by branched-chain amino acid aminotransferase: FPZ54_06280.
L-Homocysteine <=> L-Methionine. 5-Methyltetrahydropteroyltri-L-glutamate + L-Homocysteine <=> Tetrahydropteroyltri-L-glutamate + L-Methionine (R04405, EC 2.1.1.14). Catalysed by 5-methyltetrahydropteroyltriglutamate--homocysteine methyltransferase: FPZ54_17850.
D-Glycerate <=> 2-Phospho-D-glycerate. D-Glycerate + ATP <=> 2-Phospho-D-glycerate + ADP (R08572, EC 2.7.1.165). Catalysed by glycerate 2-kinase: FPZ54_15925.
2-Phospho-D-glycerate <=> Phosphoenolpyruvate. 2-Phospho-D-glycerate <=> Phosphoenolpyruvate + H2O (R00658, EC 4.2.1.11). Catalysed by enolase 1/2/3: FPZ54_02325.
2-Phospho-D-glycerate <=> 3-Phospho-D-glycerate (R01518, EC 5.4.2.11). Catalysed by 2,3-bisphosphoglycerate-dependent phosphoglycerate mutase: gpmA (FPZ54_10320).
Ammonia <=> L-Glutamine. L-Glutamine + H2O <=> L-Glutamate + Ammonia (R00256, EC 3.5.1.2, 6.3.5.5). Catalysed by carbamoyl-phosphate synthase large subunit: carB; carbamoyl-phosphate synthase small subunit: carA; phosphoribosylformylglycinamidine synthase subunit PurQ / glutaminase: purQ (FPZ54_11655).
L-Proline <=> (S)-1-Pyrroline-5-carboxylate. L-Proline + NAD+ <=> (S)-1-Pyrroline-5-carboxylate + NADH + H+ (R01248, EC 1.5.1.2). Catalysed by pyrroline-5-carboxylate reductase: proC (FPZ54_06295), FPZ54_16930.
L-Proline <=> (S)-1-Pyrroline-5-carboxylate. L-Proline + NADP+ <=> (S)-1-Pyrroline-5-carboxylate + NADPH + H+ (R01251, EC 1.5.1.2). Catalysed by pyrroline-5-carboxylate reductase: proC, FPZ54_16930.
L-Proline <=> (S)-1-Pyrroline-5-carboxylate. L-Proline + Quinone <=> (S)-1-Pyrroline-5-carboxylate + Hydroquinone (R01253, EC 1.5.5.2). Catalysed by RHH-type transcriptional regulator, proline utilization regulon repressor / proline dehydrogenase / delta 1-pyrroline-5-carboxylate dehydrogenase: putA (FPZ54_06035).
ATP + Glycerol <=> ADP + sn-Glycerol 3-phosphate (R00847, EC 2.7.1.30). Catalysed by glycerol kinase: FPZ54_00280.
Links 1-Acylglycerol and Glycerol. 1-Acylglycerol + H2O <=> Glycerol + Fatty acid (R01351, EC 3.1.1.23). Catalysed by acylglycerol lipase: FPZ54_07805.
Links D-Glyceraldehyde and D-Glycerate. D-Glyceraldehyde + NAD+ + H2O <=> D-Glycerate + NADH + H+ (R01752, EC 1.2.1.3). Catalysed by aldehyde dehydrogenase (NAD+): FPZ54_07970, FPZ54_18035.
CDP-diacylglycerol <=> Phosphatidylserine. CDP-diacylglycerol + L-Serine <=> CMP + Phosphatidylserine (R01800, EC 2.7.8.8). Catalysed by CDP-diacylglycerol---serine O-phosphatidyltransferase: pssA (FPZ54_04970).
Phosphatidylserine <=> Phosphatidylethanolamine. Phosphatidylserine <=> Phosphatidylethanolamine + CO2 (R02055, EC 4.1.1.65). Catalysed by phosphatidylserine decarboxylase: FPZ54_04975.
Phosphatidate <=> CDP-diacylglycerol. CTP + Phosphatidate <=> Diphosphate + CDP-diacylglycerol (R01799, EC 2.7.7.41). Catalysed by phosphatidate cytidylyltransferase: FPZ54_04935.
